Pathway: Glycerolipid metabolism - Mycobacterium tuberculosis CCDC5079
KEGG pathway mte00561
Organism: Mycobacterium tuberculosis CCDC5079 (Prokaryotes > Bacteria > Actinomycetota > Mycobacterium)
Derived from the reference map by orthology, which does not show that the pathway is active here.
Class: Metabolism > Lipid metabolism

Acylglycerol degradation (module M00098, complete in this genome):
Step 1: Triacylglycerol => 1,2-Diacyl-sn-glycerol. Triacylglycerol + H2O <=> 1,2-Diacyl-sn-glycerol + Fatty acid (R02250, EC 3.1.1.3). Catalysed by triacylglycerol lipase: CCDC5079_2854.
Step 2: 1,2-Diacyl-sn-glycerol => 1-Acylglycerol. 1,2-Diacyl-sn-glycerol + H2O <=> 1-Acylglycerol + Fatty acid (R02687, EC 3.1.1.3). Catalysed by triacylglycerol lipase: CCDC5079_2854.
Step 3: 1-Acylglycerol => Glycerol. 1-Acylglycerol + H2O <=> Glycerol + Fatty acid (R01351, EC 3.1.1.23). Catalysed by acylglycerol lipase: CCDC5079_0169.

Further reactions:
* sn-Glycerol 3-phosphate => 1-Acyl-sn-glycerol 3-phosphate. sn-Glycerol 3-phosphate + Acyl-CoA <=> 1-Acyl-sn-glycerol 3-phosphate + CoA (R00851, EC 2.3.1.15). Catalysed by glycerol-3-phosphate O-acyltransferase: CCDC5079_2288, CCDC5079_1446.
* 1-Acyl-sn-glycerol 3-phosphate => Phosphatidate. Phosphatidate + CoA <=> 1-Acyl-sn-glycerol 3-phosphate + Acyl-CoA (R02241, EC 2.3.1.51). Catalysed by 1-acyl-sn-glycerol-3-phosphate acyltransferase: CCDC5079_2018.
* 1,2-Diacyl-sn-glycerol => Triacylglycerol. Triacylglycerol + CoA <=> 1,2-Diacyl-sn-glycerol + Acyl-CoA (R02251, EC 2.3.1.20). Catalysed by wax synthase / diacylglycerol O-acyltransferase: CCDC5079_2885, CCDC5079_3466, CCDC5079_2844, CCDC5079_2115, CCDC5079_0206, CCDC5079_3471, CCDC5079_2843, CCDC5079_3219, CCDC5079_1324, CCDC5079_0827, CCDC5079_2290, CCDC5079_3119, CCDC5079_2984; diacylglycerol O-acyltransferase / trehalose O-mycolyltransferase / mycolyltransferase Ag85: CCDC5079_0115, CCDC5079_3534, CCDC5079_1742.
* sn-Glycerol 3-phosphate => Glycerol. sn-Glycerol 3-phosphate + H2O <=> Glycerol + Orthophosphate (R00841, EC 3.1.3.21). Catalysed by glycerol-1-phosphatase: CCDC5079_1568.
* Glycerol => sn-Glycerol 3-phosphate. ATP + Glycerol <=> ADP + sn-Glycerol 3-phosphate (R00847, EC 2.7.1.30). Catalysed by glycerol kinase: CCDC5079_3427.
* 1,2-Diacyl-sn-glycerol => Phosphatidate. ATP + 1,2-Diacyl-sn-glycerol <=> ADP + Phosphatidate (R02240, EC 2.7.1.107). Catalysed by diacylglycerol kinase (ATP): CCDC5079_2090.
* D-Glyceraldehyde <=> D-Glycerate. D-Glyceraldehyde + NAD+ + H2O <=> D-Glycerate + NADH + H+ (R01752, EC 1.2.1.3). Catalysed by aldehyde dehydrogenase (NAD+): CCDC5079_0710, CCDC5079_0133, CCDC5079_0208.
* D-Glycerate => 2-Phospho-D-glycerate. D-Glycerate + ATP <=> 2-Phospho-D-glycerate + ADP (R08572, EC 2.7.1.165). Catalysed by glycerate 2-kinase: CCDC5079_2040.
* Glycerol <=> D-Glyceraldehyde. Glycerol + NADP+ <=> D-Glyceraldehyde + NADPH + H+ (R01041, EC 1.1.1.2). Catalysed by alcohol dehydrogenase (NADP+): CCDC5079_2803.

Modules complete in this genome:
* Acylglycerol degradation (M00098)
